Chloroalkane and chloroalkene degradation in Porphyromonas gingivalis (strain ATCC 33277 / DSM 20709 / JCM 12257)
Subsystem of Path2Models BMID000000141833, a genome-scale metabolic model of Porphyromonas gingivalis (strain ATCC 33277 / DSM 20709 / JCM 12257). It holds 2 reactions and 1 gene.
The model assigns no subsystems; reactions are grouped by the KEGG pathway of their KEGG reaction, so a group may be only a fragment of its pathway. Arrows are two-way because the pipeline did not curate directions.

reaction | equation | compartment | EC | gene rule | PMID
MNXR15972_i: trans-3-Chloro-2-propene-1-ol:NAD+ oxidoreductase | H(+) + NADH(2-) + trans-3-Chloroallyl aldehyde ⇌ 3-chloroprop-2-en-1-ol + NAD(+) | intracellular | 1.1.1.1 | PGN_RS03450 [PGN_0723] | -
MNXR15973_i: cis-3-chloro-2-propene-1-ol:NAD+ oxidoreductase | H(+) + NADH(2-) + cis-3-Chloroallyl aldehyde ⇌ cis-3-chloroprop-2-en-1-ol + NAD(+) | intracellular | 1.1.1.1 | PGN_RS03450 [PGN_0723] | -